AGORA2 Escherichia coli 95 0941: Aminobenzoate degradation
Organism: Escherichia coli 95 0941
6 reactions and 7 genes.

reaction | equation | compartment | EC | gene rule | PMID
4HBZCL: 4 hydroxybenzoate carboxy lyase phenol forming | 4-hydroxybenzoate + H+ ⇌ CO2 + Phenol | cytosol | - | EC950941_RS0104885 | -
4NTPPH2: 4-Nitrophenyl phosphate phosphohydrolase | 4-nitrophenyl phosphate(2-) + H2O → H+ + phosphate + 4-Hydroxynitrobenzene, p-Nitrophenol | cytosol | 3.1.3.1, 3.1.3.2, 3.1.3.41 | WP_001297128.1 or EC950941_RS0108305 | -
AAT: ATP:anthranilate N-adenylyltransferase | anthranilate + ATP ⇌ N-Adenylylanthranilate + Diphosphate | cytosol | - | EC950941_RS0106920 | -
ABZOOR: 4-aminobenzoate,NADPH:oxygen oxidoreductase (1-hydroxylating, decarboxylating) | 4-Aminobenzoate + 2 H+ + NADPH + O2 → 4-Aminophenol + CO2 + H2O + NADP+ | cytosol | - | WP_001175460.1 or EC950941_RS0105805 | -
ABZOR: 4-aminobenzoate,NADH:oxygen oxidoreductase (1-hydroxylating, decarboxylating) | 4-Aminobenzoate + 2 H+ + NADH + O2 → 4-Aminophenol + CO2 + H2O + NAD+ | cytosol | - | WP_001175460.1 or EC950941_RS0105805 | -
BZAMAH: Acylamide aminohydrolase | Benzamide + H2O → benzoate + Ammonium | cytosol | 3.5.1.4 | EC950941_RS0107345 | -